Reactions with no subsystem in Kosmotoga olearia TBF 19.5.1 (part 1 of 2)
Subsystem of KBase model GCF_000023325.1, a genome-scale metabolic model of Kosmotoga olearia TBF 19.5.1. It holds 182 reactions and 146 genes.

1. anteisoheptadecanoyl-lipoteichoic acid synthesis (n=24), linked, N-acetylglucosamine substituted, EC 2.7.8.-
   24 UDP-N-acetylglucosamine + Anteisoheptadecanoyllipoteichoic acid (n=24), linked, unsubstituted ⇌ 24 UDP + Anteisoheptadecanoyllipoteichoic acid (n=24), linked, N-acetyl-D-glucosamine  (cytosol)
   Genes: KOLE_RS08910

2. [Acyl-carrier-protein] acetyltransferase
   CoA + Myristoyl-ACP ⇌ Myristoyl-CoA + ACP  (cytosol)
   Genes: KOLE_RS04900

3. myristoyl-glycerol-3-phosphate O-acyltransferase, EC 2.3.1.15
   Glycerol-3-phosphate + Myristoyl-CoA → CoA + 1-tetradecanoyl-sn-glycerol 3-phosphate  (cytosol)
   Genes: KOLE_RS01100 and KOLE_RS07740

4. myristoyl-1-acylglycerol-3-phosphate O-acyltransferase, EC 2.3.1.51
   H+ + Myristoyl-CoA + 1-tetradecanoyl-sn-glycerol 3-phosphate → CoA + 1,2-ditetradecanoyl-sn-glycerol 3-phosphate  (cytosol)
   Genes: KOLE_RS05600 and KOLE_RS07255

5. stearyl-ACP:[acyl-carrier-protein] transferase, EC 2.3.1.3
   CoA + H+ + Octodecanoyl-ACP ⇌ strcoa + ACP  (cytosol)
   Genes: KOLE_RS04900

6. stearoyl-1-acylglycerol-3-phosphate O-acyltransferase, EC 2.3.1.51
   H+ + strcoa + 1-octadecanoyl-sn-glycerol 3-phosphate → CoA + 1,2-dioctadecanoyl-sn-glycerol 3-phosphate  (cytosol)
   Genes: KOLE_RS05600 and KOLE_RS07255

7. 13-methyl-tetra-decanoyl-ACP:[acyl-carrier-protein] transferase, EC 2.3.1.0
   CoA + 2 H+ + 13-methyl-tetra-decanoyl-ACP ⇌ fa3coa + ACP  (cytosol)
   Genes: KOLE_RS04900

8. isopentadecanoyl-glycerol-3-phosphate O-acyltransferase, EC 2.3.1.15
   Glycerol-3-phosphate + fa3coa → CoA + 1-isopentadecanoyl-sn-glycerol 3-phosphate  (cytosol)
   Genes: KOLE_RS01100 and KOLE_RS07740

9. isopentadecanoyl-1-acylglycerol-3-phosphate O-acyltransferase, EC 2.3.1.51
   fa3coa + 1-isopentadecanoyl-sn-glycerol 3-phosphate → CoA + H+ + 1,2-diisopentadecanoyl-sn-glycerol 3-phosphate  (cytosol)
   Genes: KOLE_RS05600 and KOLE_RS07255

10. isopentadecanoyl-Diacylglycerol kinase, EC 2.7.1.107
   ATP + 1,2-Diisopentadecanoyl-sn-glycerol ⇌ ADP + 1,2-diisopentadecanoyl-sn-glycerol 3-phosphate  (cytosol)
   Genes: KOLE_RS01615

11. isopentadecanoyl-phosphatidate cytidylyltransferase, EC 2.7.7.41
   CTP + 1,2-diisopentadecanoyl-sn-glycerol 3-phosphate ⇌ PPi + H+ + CDP-1,2-diisopentadecanoylglycerol  (cytosol)
   Genes: KOLE_RS08100

12. isopentadecanoyl-CDPdiacylglycerol:sn-glycerol-3-phosphate 3-phosphatidyltransferase, EC 2.7.8.5
   Glycerol-3-phosphate + CDP-1,2-diisopentadecanoylglycerol ⇌ CMP + Diisopentadecanoylphosphatidylglycerophosphate  (cytosol)
   Genes: KOLE_RS07870

13. 2-methylbutanoyl-CoA:[acyl-carrier-protein] transferase, EC 2.3.1.0
   2-Methylbutyryl-CoA + ACP ⇌ CoA + H+ + 2-methylbutyryl-ACP  (cytosol)
   Genes: KOLE_RS04900

14. 4-methyl-3-oxo-hexanoyl-ACP:malonyl-[acyl-carrier-protein] C-acyltransferase (decarboxylating), EC 2.3.1.0
   Malonyl-acyl-carrierprotein- + 2-methylbutyryl-ACP → CO2 + ACP + 4-methyl-3-oxo-hexanoyl-ACP  (cytosol)
   Genes: KOLE_RS04910

15. 2-methylpropionyl-CoA:[acyl-carrier-protein] transferase, EC 2.3.1.0
   Isobutyryl-CoA + ACP ⇌ CoA + H+ + isobutyryl-ACP  (cytosol)
   Genes: KOLE_RS04900

16. 2-methylpropionyl-ACP:malonyl-[acyl-carrier-protein] C-acyltransferase (decarboxylating), EC 2.3.1.0
   Malonyl-acyl-carrierprotein- + isobutyryl-ACP → CO2 + ACP + 4-methyl-3-oxo-pentanoyl-ACP  (cytosol)
   Genes: KOLE_RS04910

17. 14-methyl-hexa-decanoyl-ACP:[acyl-carrier-protein] transferase, EC 2.3.1.0
   CoA + 2 H+ + 14-methyl-hexa-decanoyl-ACP ⇌ fa12coa + ACP  (cytosol)
   Genes: KOLE_RS04900

18. anteisoheptadecanoyl-1-acylglycerol-3-phosphate O-acyltransferase, EC 2.3.1.51
   fa12coa + 1-anteisoheptadecanoyl-sn-glycerol 3-phosphate → CoA + H+ + 1,2-dianteisoheptadecanoyl-sn-glycerol 3-phosphate  (cytosol)
   Genes: KOLE_RS05600 and KOLE_RS07255

19. anteisoheptadecanoyl-Diacylglycerol kinase, EC 2.7.1.107
   ATP + 1,2-Dianteisoheptadecanoyl-sn-glycerol ⇌ ADP + 1,2-dianteisoheptadecanoyl-sn-glycerol 3-phosphate  (cytosol)
   Genes: KOLE_RS01615

20. anteisoheptadecanoyl-phosphatidate cytidylyltransferase, EC 2.7.7.41
   CTP + 1,2-dianteisoheptadecanoyl-sn-glycerol 3-phosphate ⇌ PPi + H+ + CDP-1,2-dianteisoheptadecanoylglycerol  (cytosol)
   Genes: KOLE_RS08100

21. anteisoheptadecanoyl-CDPdiacylglycerol:sn-glycerol-3-phosphate 3-phosphatidyltransferase, EC 2.7.8.5
   Glycerol-3-phosphate + CDP-1,2-dianteisoheptadecanoylglycerol ⇌ CMP + Dianteisoheptadecanoylphosphatidylglycerophosphate  (cytosol)
   Genes: KOLE_RS07870

22. anteisoheptadecanoyl-Phosphatidylglycerophosphate phosphohydrolase, EC 3.1.3.27
   H2O + Dianteisoheptadecanoylphosphatidylglycerophosphate → Phosphate + H+ + Dianteisoheptadecanoylphosphatidylglycerol  (cytosol)

23. anteisoheptadecanoyl-cardiolipin synthase
   2 Dianteisoheptadecanoylphosphatidylglycerol → Glycerol + Anteisoheptadecanoylcardiolipin (B. subtilis)  (cytosol)

24. GramNegativeBiomass auto biomass
   35.5403 H2O + 40.1102 ATP + 0.00309647 NAD + 0.00309647 NADP + 0.00309647 CoA + 0.00309647 FAD + 0.00309647 Pyridoxal phosphate + 0.00309647 S-Adenosyl-L-methionine + 0.219088 L-Glutamate + 0.00309647 Heme + 0.00309647 Mn2+ + 0.50987 Glycine + 0.00309647 Zn2+ + 0.427934 L-Alanine + 0.135407 GTP + 0.285438 L-Lysine + 0.200831 L-Aspartate + 0.00309647 GSH + 0.00309647 Sulfate + 0.246697 L-Arginine + 0.0841036 CTP + 0.219088 L-Glutamine + 0.179456 L-Serine + 0.00309647 TPP + 0.00309647 Cu2+ + 0.127801 L-Methionine + 0.0908319 UTP + 0.00309647 Ca2+ + 0.0472019 L-Tryptophan + 0.154519 L-Phenylalanine + 0.120677 L-Tyrosine + 0.0761465 L-Cysteine + 0.00309647 Tetrahydrofolate + 0.00309647 Cl- + 0.375389 L-Leucine + 0.0187458 dATP + 0.00309647 Putrescine + 0.0792636 L-Histidine + 0.184355 L-Proline + 0.200831 L-Asparagine + 0.00309647 Co2+ + 0.352233 L-Valine + 0.211073 L-Threonine + 0.00309647 Calomide + 0.00309647 10-Formyltetrahydrofolate + 0.00309647 K+ + 0.00309647 Riboflavin + 0.0132983 dGTP + 0.00309647 Mg + 0.00309647 Spermidine + 0.241799 L-Isoleucine + 0.00309647 5-Methyltetrahydrofolate + 0.0132983 dCTP + 0.0187458 TTP + 0.00309647 Siroheme + 0.0250106 Bactoprenyl diphosphate + 0.00309647 Fe2+ + 0.00309647 fe3 + 0.00309647 ACP + 0.00309647 2-Demethylmenaquinone 8 + 0.0250106 core oligosaccharide lipid A + 0.00309647 Menaquinone 8 + 0.010648 phosphatidylethanolamine dioctadecanoyl + 0.010648 Phosphatidylglycerol dioctadecanoyl + 0.00309647 Ubiquinone-8 + 0.0250106 Peptidoglycan polymer (n subunits) + 0.010648 Diisoheptadecanoylphosphatidylethanolamine + 0.010648 Dianteisoheptadecanoylphosphatidylethanolamine + 0.010648 Diisoheptadecanoylphosphatidylglycerol + 0.010648 Dianteisoheptadecanoylphosphatidylglycerol + 0.010648 Stearoylcardiolipin (B. subtilis) + 0.010648 Isoheptadecanoylcardiolipin (B. subtilis) + 0.010648 Anteisoheptadecanoylcardiolipin (B. subtilis) + Protein biosynthesis + DNA replication + RNA transcription → 40 ADP + 39.9969 Phosphate + 0.484606 PPi + 40 H+ + 0.00309647 Dimethylbenzimidazole + 0.00309647 Cobinamide + Biomass + 0.00309647 apo-ACP + 0.0250106 Peptidoglycan polymer (n-1 subunits)  (cytosol)

25. Peptidoglycan subunit synthesis
   Undecaprenyl-diphospho-N-acetylmuramoyl--N-acetylglucosamine-L-ala-D-glu-meso-2-6-diaminopimeloyl-D-ala-D-ala + Peptidoglycan polymer (n-1 subunits) → Bactoprenyl diphosphate + Peptidoglycan polymer (n subunits)  (cytosol)

26. anteisoheptadecanoyl-CDPdiacylglycerol-serine O-phosphatidyltransferase, EC 2.7.8.8
   L-Serine + CDP-1,2-dianteisoheptadecanoylglycerol → CMP + 2 H+ + Dianteisoheptadecanoylphosphatidylserine  (cytosol)

27. anteisoheptadecanoyl-phosphatidylserine decarboxylase, EC 4.1.1.65
   2 H+ + Dianteisoheptadecanoylphosphatidylserine → CO2 + Dianteisoheptadecanoylphosphatidylethanolamine  (cytosol)

28. anteisoheptadecanoyl-glycerol-3-phosphate O-acyltransferase, EC 2.3.1.15
   Glycerol-3-phosphate + fa12coa → CoA + 1-anteisoheptadecanoyl-sn-glycerol 3-phosphate  (cytosol)
   Genes: KOLE_RS01100 and KOLE_RS07740

29. 12-methyl-tetra-decanoyl-ACP:[acyl-carrier-protein] transferase, EC 2.3.1.0
   CoA + 2 H+ + 12-methyl-tetra-decanoyl-ACP ⇌ fa4coa + ACP  (cytosol)
   Genes: KOLE_RS04900

30. anteisopentadecanoyl-glycerol-3-phosphate O-acyltransferase, EC 2.3.1.15
   Glycerol-3-phosphate + fa4coa → CoA + 1-anteisopentadecanoyl-sn-glycerol 3-phosphate  (cytosol)
   Genes: KOLE_RS01100 and KOLE_RS07740

31. anteisopentadecanoyl-1-acylglycerol-3-phosphate O-acyltransferase, EC 2.3.1.51
   fa4coa + 1-anteisopentadecanoyl-sn-glycerol 3-phosphate → CoA + H+ + 1,2-dianteisopentadecanoyl-sn-glycerol 3-phosphate  (cytosol)
   Genes: KOLE_RS05600 and KOLE_RS07255

32. anteisopentadecanoyl-phosphatidate cytidylyltransferase, EC 2.7.7.41
   CTP + 1,2-dianteisopentadecanoyl-sn-glycerol 3-phosphate ⇌ PPi + H+ + CDP-1,2-dianteisopentadecanoylglycerol  (cytosol)
   Genes: KOLE_RS08100

33. anteisopentadecanoyl-CDPdiacylglycerol:sn-glycerol-3-phosphate 3-phosphatidyltransferase, EC 2.7.8.5
   Glycerol-3-phosphate + CDP-1,2-dianteisopentadecanoylglycerol ⇌ CMP + Dianteisopentadecanoylphosphatidylglycerophosphate  (cytosol)
   Genes: KOLE_RS07870

34. anteisopentadecanoyl-Diacylglycerol kinase, EC 2.7.1.107
   ATP + 1,2-Dianteisopentadecanoyl-sn-glycerol ⇌ ADP + 1,2-dianteisopentadecanoyl-sn-glycerol 3-phosphate  (cytosol)
   Genes: KOLE_RS01615

35. 12-methyl-tridecanoyl-ACP:[acyl-carrier-protein] transferase, EC 2.3.1.0
   CoA + 2 H+ + 12-methyl-tridecanoyl-ACP ⇌ fa1coa + ACP  (cytosol)
   Genes: KOLE_RS04900

36. isotetradecanoyl-1-acylglycerol-3-phosphate O-acyltransferase, EC 2.3.1.51
   fa1coa + 1-isotetradecanoyl-sn-glycerol 3-phosphate → CoA + H+ + 1,2-diisotetradecanoyl-sn-glycerol 3-phosphate  (cytosol)
   Genes: KOLE_RS05600 and KOLE_RS07255

37. isotetradecanoyl-phosphatidate cytidylyltransferase, EC 2.7.7.41
   CTP + 1,2-diisotetradecanoyl-sn-glycerol 3-phosphate ⇌ PPi + H+ + CDP-1,2-diisotetradecanoylglycerol  (cytosol)
   Genes: KOLE_RS08100

38. isotetradecanoyl-CDPdiacylglycerol:sn-glycerol-3-phosphate 3-phosphatidyltransferase, EC 2.7.8.5
   Glycerol-3-phosphate + CDP-1,2-diisotetradecanoylglycerol ⇌ CMP + Diisotetradecanoylphosphatidylglycerophosphate  (cytosol)
   Genes: KOLE_RS07870

39. isotetradecanoyl-Diacylglycerol kinase, EC 2.7.1.107
   ATP + 1,2-Diisotetradecanoyl-sn-glycerol ⇌ ADP + 1,2-diisotetradecanoyl-sn-glycerol 3-phosphate  (cytosol)
   Genes: KOLE_RS01615

40. isotetradecanoyl-glycerol-3-phosphate O-acyltransferase, EC 2.3.1.15
   Glycerol-3-phosphate + fa1coa → CoA + 1-isotetradecanoyl-sn-glycerol 3-phosphate  (cytosol)
   Genes: KOLE_RS01100 and KOLE_RS07740

41. 15-methyl-hexa-decanoyl-ACP:[acyl-carrier-protein] transferase, EC 2.3.1.0
   CoA + 2 H+ + 15-methyl-hexa-decanoyl-ACP ⇌ fa11coa + ACP  (cytosol)
   Genes: KOLE_RS04900

42. isoheptadecanoyl-glycerol-3-phosphate O-acyltransferase, EC 2.3.1.15
   Glycerol-3-phosphate + fa11coa → CoA + 1-isoheptadecanoyl-sn-glycerol 3-phosphate  (cytosol)
   Genes: KOLE_RS01100 and KOLE_RS07740

43. isoheptadecanoyl-1-acylglycerol-3-phosphate O-acyltransferase, EC 2.3.1.51
   fa11coa + 1-isoheptadecanoyl-sn-glycerol 3-phosphate → CoA + H+ + 1,2-diisoheptadecanoyl-sn-glycerol 3-phosphate  (cytosol)
   Genes: KOLE_RS05600 and KOLE_RS07255

44. isoheptadecanoyl-Diacylglycerol kinase, EC 2.7.1.107
   ATP + 1,2-Diisoheptadecanoyl-sn-glycerol ⇌ ADP + 1,2-diisoheptadecanoyl-sn-glycerol 3-phosphate  (cytosol)
   Genes: KOLE_RS01615

45. isoheptadecanoyl-phosphatidate cytidylyltransferase, EC 2.7.7.41
   CTP + 1,2-diisoheptadecanoyl-sn-glycerol 3-phosphate ⇌ PPi + H+ + CDP-1,2-diisoheptadecanoylglycerol  (cytosol)
   Genes: KOLE_RS08100

46. isoheptadecanoyl-CDPdiacylglycerol:sn-glycerol-3-phosphate 3-phosphatidyltransferase, EC 2.7.8.5
   Glycerol-3-phosphate + CDP-1,2-diisoheptadecanoylglycerol ⇌ CMP + Diisoheptadecanoylphosphatidylglycerophosphate  (cytosol)
   Genes: KOLE_RS07870

47. isoheptadecanoyl-Phosphatidylglycerophosphate phosphohydrolase, EC 3.1.3.27
   H2O + Diisoheptadecanoylphosphatidylglycerophosphate → Phosphate + H+ + Diisoheptadecanoylphosphatidylglycerol  (cytosol)

48. isoheptadecanoyl-cardiolipin synthase
   2 Diisoheptadecanoylphosphatidylglycerol → Glycerol + Isoheptadecanoylcardiolipin (B. subtilis)  (cytosol)

49. isoheptadecanoyl-CDPdiacylglycerol-serine O-phosphatidyltransferase, EC 2.7.8.8
   L-Serine + CDP-1,2-diisoheptadecanoylglycerol → CMP + 2 H+ + Diisoheptadecanoylphosphatidylserine  (cytosol)

50. isoheptadecanoyl-phosphatidylserine decarboxylase, EC 4.1.1.65
   2 H+ + Diisoheptadecanoylphosphatidylserine → CO2 + Diisoheptadecanoylphosphatidylethanolamine  (cytosol)

51. 14-methyl-pentadecanoyl-ACP:[acyl-carrier-protein] transferase, EC 2.3.1.0
   CoA + 2 H+ + 14-methyl-pentadecanoyl-ACP ⇌ fa6coa + ACP  (cytosol)
   Genes: KOLE_RS04900

52. isohexadecanoyl-1-acylglycerol-3-phosphate O-acyltransferase, EC 2.3.1.51
   fa6coa + 1-isohexadecanoyl-sn-glycerol 3-phosphate → CoA + H+ + 1,2-diisohexadecanoyl-sn-glycerol 3-phosphate  (cytosol)
   Genes: KOLE_RS05600 and KOLE_RS07255

53. isohexadecanoyl-phosphatidate cytidylyltransferase, EC 2.7.7.41
   CTP + 1,2-diisohexadecanoyl-sn-glycerol 3-phosphate ⇌ PPi + H+ + CDP-1,2-diisohexadecanoylglycerol  (cytosol)
   Genes: KOLE_RS08100

54. isohexadecanoyl-CDPdiacylglycerol:sn-glycerol-3-phosphate 3-phosphatidyltransferase, EC 2.7.8.5
   Glycerol-3-phosphate + CDP-1,2-diisohexadecanoylglycerol ⇌ CMP + Diisohexadecanoylphosphatidylglycerophosphate  (cytosol)
   Genes: KOLE_RS07870

55. isohexadecanoyl-Diacylglycerol kinase, EC 2.7.1.107
   ATP + 1,2-Diisohexadecanoyl-sn-glycerol ⇌ ADP + 1,2-diisohexadecanoyl-sn-glycerol 3-phosphate  (cytosol)
   Genes: KOLE_RS01615

56. isohexadecanoyl-glycerol-3-phosphate O-acyltransferase, EC 2.3.1.15
   Glycerol-3-phosphate + fa6coa → CoA + 1-isohexadecanoyl-sn-glycerol 3-phosphate  (cytosol)
   Genes: KOLE_RS01100 and KOLE_RS07740

57. 3-methylbutanoyl-CoA:[acyl-carrier-protein] transferase, EC 2.3.1.0
   Isovaleryl-CoA + ACP ⇌ CoA + H+ + isovaleryl-ACP  (cytosol)
   Genes: KOLE_RS04900

58. 3-methylbutanoyl-ACP:malonyl-[acyl-carrier-protein] C-acyltransferase (decarboxylating), EC 2.3.1.0
   Malonyl-acyl-carrierprotein- + isovaleryl-ACP → CO2 + ACP + 5-methyl-3-oxo-hexanoyl-ACP  (cytosol)
   Genes: KOLE_RS04910

59. 5-methyl-3-oxo-hexanoyl-ACP:NADP+ oxidoreductase, EC 1.1.1.0
   NADPH + H+ + 5-methyl-3-oxo-hexanoyl-ACP ⇌ NADP + 5-methyl-3-hydroxy-hexanoyl-ACP  (cytosol)
   Genes: KOLE_RS00280 and KOLE_RS00845

60. 5-methyl-3-hydroxy-hexanoyl-ACP hydro-lyase, EC 4.2.1.0
   5-methyl-3-hydroxy-hexanoyl-ACP → H2O + 5-methyl-trans-hex-2-enoyl-ACP  (cytosol)

61. 5-methyl-trans-hex-2-enoyl-ACP:NAD+ oxidoreductase (A-specific), EC 1.3.1.0
   NADH + H+ + 5-methyl-trans-hex-2-enoyl-ACP → NAD + 5-methyl-hexanoyl-ACP  (cytosol)

62. 5-methyl-hexanoyl-ACP:malonyl-[acyl-carrier-protein] C-acyltransferase (decarboxylating), EC 2.3.1.0
   Malonyl-acyl-carrierprotein- + 5-methyl-hexanoyl-ACP → CO2 + ACP + 7-methyl-3-oxo-octanoyl-ACP  (cytosol)
   Genes: KOLE_RS04910

63. 7-methyl-3-oxo-octanoyl-ACP:NADP+ oxidoreductase, EC 1.1.1.0
   NADPH + H+ + 7-methyl-3-oxo-octanoyl-ACP ⇌ NADP + 7-methyl-3-hydroxy-octanoyl-ACP  (cytosol)
   Genes: KOLE_RS00280 and KOLE_RS00845

64. 7-methyl-3-hydroxy-octanoyl-ACP hydro-lyase, EC 4.2.1.0
   7-methyl-3-hydroxy-octanoyl-ACP → H2O + 7-methyl-trans-oct-2-enoyl-ACP  (cytosol)

65. 7-methyl-trans-oct-2-enoyl-ACP:NAD+ oxidoreductase (A-specific), EC 1.3.1.0
   NADH + H+ + 7-methyl-trans-oct-2-enoyl-ACP → NAD + 7-methyl-octanoyl-ACP  (cytosol)

66. 7-methyl-octanoyl-ACP:malonyl-[acyl-carrier-protein] C-acyltransferase (decarboxylating), EC 2.3.1.0
   Malonyl-acyl-carrierprotein- + 7-methyl-octanoyl-ACP → CO2 + ACP + 9-methyl-3-oxo-decanoyl-ACP  (cytosol)
   Genes: KOLE_RS04910

67. 9-methyl-3-oxo-decanoyl-ACP:NADP+ oxidoreductase, EC 1.1.1.0
   NADPH + H+ + 9-methyl-3-oxo-decanoyl-ACP ⇌ NADP + 9-methyl-3-hydroxy-decanoyl-ACP  (cytosol)
   Genes: KOLE_RS00280 and KOLE_RS00845

68. 9-methyl-3-hydroxy-decanoyl-ACP hydro-lyase, EC 4.2.1.0
   9-methyl-3-hydroxy-decanoyl-ACP → H2O + 9-methyl-trans-dec-2-enoyl-ACP  (cytosol)

69. 9-methyl-trans-dec-2-enoyl-ACP:NAD+ oxidoreductase (A-specific), EC 1.3.1.0
   NADH + H+ + 9-methyl-trans-dec-2-enoyl-ACP → NAD + 9-methyl-decanoyl-ACP  (cytosol)

70. 9-methyl-decanoyl-ACP:malonyl-[acyl-carrier-protein] C-acyltransferase (decarboxylating), EC 2.3.1.0
   Malonyl-acyl-carrierprotein- + 9-methyl-decanoyl-ACP → CO2 + ACP + 11-methyl-3-oxo-dodecanoyl-ACP  (cytosol)
   Genes: KOLE_RS04910

71. 11-methyl-3-oxo-dodecanoyl-ACP:NADP+ oxidoreductase, EC 1.1.1.0
   NADPH + H+ + 11-methyl-3-oxo-dodecanoyl-ACP ⇌ NADP + 11-methyl-3-hydroxy-dodecanoyl-ACP  (cytosol)
   Genes: KOLE_RS00280 and KOLE_RS00845

72. 11-methyl-3-hydroxy-dodecanoyl-ACP hydro-lyase, EC 4.2.1.0
   11-methyl-3-hydroxy-dodecanoyl-ACP → H2O + 11-methyl-trans-dodec-2-enoyl-ACP  (cytosol)

73. 11-methyl-trans-dodec-2-enoyl-ACP:NAD+ oxidoreductase (A-specific), EC 1.3.1.0
   NADH + H+ + 11-methyl-trans-dodec-2-enoyl-ACP → NAD + 11-methyl-dodecanoyl-ACP  (cytosol)

74. 11-methyl-dodecanoyl-ACP:malonyl-[acyl-carrier-protein] C-acyltransferase (decarboxylating), EC 2.3.1.0
   Malonyl-acyl-carrierprotein- + 11-methyl-dodecanoyl-ACP → CO2 + ACP + 13-methyl-3-oxo-tetra-decanoyl-ACP  (cytosol)
   Genes: KOLE_RS04910

75. 13-methyl-3-oxo-tetra-decanoyl-ACP:NADP+ oxidoreductase, EC 1.1.1.0
   NADPH + H+ + 13-methyl-3-oxo-tetra-decanoyl-ACP ⇌ NADP + 13-methyl-3-hydroxy-tetra-decanoyl-ACP  (cytosol)
   Genes: KOLE_RS00280 and KOLE_RS00845

76. 13-methyl-3-hydroxy-tetra-decanoyl-ACP hydro-lyase, EC 4.2.1.0
   13-methyl-3-hydroxy-tetra-decanoyl-ACP → H2O + 13-methyl-trans-tetra-dec-2-enoyl-ACP  (cytosol)

77. 13-methyl-trans-tetra-dec-2-enoyl-ACP:NADP+ oxidoreductase (A-specific), EC 1.3.1.0
   NADPH + H+ + 13-methyl-trans-tetra-dec-2-enoyl-ACP → NADP + 13-methyl-tetra-decanoyl-ACP  (cytosol)

78. 13-methyl-tetra-decanoyl-ACP:malonyl-[acyl-carrier-protein] C-acyltransferase (decarboxylating), EC 2.3.1.0
   Malonyl-acyl-carrierprotein- + 13-methyl-tetra-decanoyl-ACP → CO2 + ACP + 15-methyl-3-oxo-hexa-decanoyl-ACP  (cytosol)
   Genes: KOLE_RS04910

79. 15-methyl-3-oxo-hexa-decanoyl-ACP:NADP+ oxidoreductase, EC 1.1.1.0
   NADPH + H+ + 15-methyl-3-oxo-hexa-decanoyl-ACP ⇌ NADP + 15-methyl-3-hydroxy-hexa-decanoyl-ACP  (cytosol)
   Genes: KOLE_RS00280 and KOLE_RS00845

80. 15-methyl-3-hydroxy-hexa-decanoyl-ACP hydro-lyase, EC 4.2.1.0
   15-methyl-3-hydroxy-hexa-decanoyl-ACP → H2O + 15-methyl-trans-hexa-dec-2-enoyl-ACP  (cytosol)

81. 15-methyl-trans-hexa-dec-2-enoyl-ACP:NAD+ oxidoreductase (A-specific), EC 1.3.1.0
   NADH + H+ + 15-methyl-trans-hexa-dec-2-enoyl-ACP → NAD + 15-methyl-hexa-decanoyl-ACP  (cytosol)

82. 4-methyl-3-oxo-pentanoyl-ACP:NADP+ oxidoreductase, EC 1.1.1.0
   NADPH + H+ + 4-methyl-3-oxo-pentanoyl-ACP ⇌ NADP + 4-methyl-3-hydroxy-pentanoyl-ACP  (cytosol)
   Genes: KOLE_RS00280 and KOLE_RS00845

83. 4-methyl-3-oxo-hexanoyl-ACP:NADP+ oxidoreductase, EC 1.1.1.0
   NADPH + H+ + 4-methyl-3-oxo-hexanoyl-ACP ⇌ NADP + 4-methyl-3-hydroxy-hexanoyl-ACP  (cytosol)
   Genes: KOLE_RS00280 and KOLE_RS00845

84. 4-methyl-3-hydroxy-hexanoyl-ACP hydro-lyase, EC 4.2.1.0
   4-methyl-3-hydroxy-hexanoyl-ACP → H2O + 4-methyl-trans-hex-2-enoyl-ACP  (cytosol)

85. 4-methyl-trans-hex-2-enoyl-ACP:NAD+ oxidoreductase (A-specific), EC 1.3.1.0
   NADH + H+ + 4-methyl-trans-hex-2-enoyl-ACP → NAD + 4-methyl-hexanoyl-ACP  (cytosol)

86. 4-methyl-hexanoyl-ACP:malonyl-[acyl-carrier-protein] C-acyltransferase (decarboxylating), EC 2.3.1.0
   Malonyl-acyl-carrierprotein- + 4-methyl-hexanoyl-ACP → CO2 + ACP + 6-methyl-3-oxo-octanoyl-ACP  (cytosol)
   Genes: KOLE_RS04910

87. 6-methyl-3-oxo-octanoyl-ACP:NADP+ oxidoreductase, EC 1.1.1.0
   NADPH + H+ + 6-methyl-3-oxo-octanoyl-ACP ⇌ NADP + 6-methyl-3-hydroxy-octanoyl-ACP  (cytosol)
   Genes: KOLE_RS00280 and KOLE_RS00845